Organism: Escherichia coli O26:H11 str. 11368
Category: Metabolite Pathway / Metabolic
Propagated by homology from SMP0001898

Summary
Cobinamide is incorporated from the extracellular space through a transport system into the cytosol. Once inside the cytosol, cobinamide interacts with ATP through a cobinamide adenosyl transferase resulting in the release of a triphosphate and an adenosylcobinamide. The latter compound is then phosphorylated through an ATP-dependent cobinamide kinase resulting in the release of ADP, a hydrogen ion and adenosyl-cobinamide phosphate. This last compound then interacts with GTP and a hydrogen ion through a cobinamide-P guanylyltransferase resulting in the release of a pyrophosphate and an adenosylcobinamide-GDP. A dimethylbenzimidazole interacts with a nicotinate D-ribonucleotide through a nicotinate-nucleotide dimethylbenzumidazole phosphoribosyltransferase resulting in the release of a nicotinate, a hydrogen ion and an alpha-ribazole 5' phosphate. The adenosylcobinamide-GDP and the alpha-ribazole 5' phosphate interact together through a cobalamin 5' phosphate synthase resulting in the release of a hydrogen ion, a GMP and Adenosylcobalamin 5'-phosphate. The latter compound then interacts with a water molecule through an adenosylcbalamin 5' phosphate phosphatase resulting in the release of a phosphate and a coenzyme B12. Likewise a cobalamin molecule can interact with ATP through a cobalamin adenosyltransferase resulting in the release of a triphosphate and a coenzyme B12

References
PMID 7592411, PMID 9097040, PMID 9278503, PMID 8905232, PMID 16738553, PMID 2644187, PMID 9097039, PMID 3528129, PMID 18245285

Pathway: Adenosylcobalamin Salvage from Cobinamide (SMP0464989)